Pyrimidine metabolism in an organism or community that the file does not name
Subsystem of SRR9275340.asm1 (Gibbons-Lab/2021_microbiome_course_data), a genome-scale metabolic model of an organism or community that the file does not name. It holds 5 reactions and 4 genes.
The model file names no subsystems; reactions are grouped by the subsystem or pathway that their identifiers have in BiGG, VMH, KEGG or MetaCyc, so a group may be only a fragment of its pathway.

1. DCMP deaminase (DCMPDA), EC 3.5.4.12
   DCMP + H2O + H+ => DUMP + Ammonium  (cytosol)
   Genes: k141_141_417
   Rhea 22924, 22925; KEGG R01663; MetaNetX MNXR97185

2. DCTP deaminase (DCTPD2), EC 3.5.4.13
   CTP + H2O + H+ => Ammonium + UTP  (cytosol)
   Genes: k141_104_12
   Rhea 30335, 30336; KEGG R00568; MetaNetX MNXR97202

3. RNTR4_2
   Reduced FMN + UTP => DUTP + FMN C17H19N4O9P + H2O  (cytosol)
   Genes: k141_51_21

4. Pyruvate kinase(5) (PYK5), EC 2.7.1.40
   H+ + IDP + Phosphoenolpyruvate => ITP + Pyruvate  (cytosol)
   Genes: k141_72_154
   KEGG R00724; MetaNetX MNXR103374

5. RNTR3_2
   CTP + Reduced FMN => DCTP + FMN C17H19N4O9P + H2O  (cytosol)
   Genes: k141_51_21

Genes: k141_141_417, k141_104_12, k141_72_154, k141_51_21